output_orthofinder_from_HS (PaulineGHG/aucomana): pyrimidine deoxyribonucleosides salvage
Organism: an organism or community that the file does not name
4 reactions and 3 genes.

1. cytidine deaminase (CYTIDEAM-RXN)
   H+ + 2'-deoxycytidine + H2O => 2'-deoxyuridine + ammonium  (cytosol)
   Genes: LF82_0282

2. thymidine kinase (DURIDKI-RXN)
   2'-deoxyuridine + ATP => H+ + dUMP + ADP  (cytosol)
   Genes: LF82_2239

3. thymidylate synthase (THYMIDYLATESYN-RXN)
   a 5,10-methylenetetrahydrofolate + dUMP => dTMP + a 7,8-dihydrofolate  (cytosol)
   Genes: LF82_2267

4. thymidine kinase (THYKI-RXN)
   thymidine + ATP => H+ + dTMP + ADP  (cytosol)
   Genes: LF82_2239

Genes: LF82_0282, LF82_2239, LF82_2267